AAA027L06Balanced (celawson87/reverseEcology): Glycerolipid and Glycerophospholipid Metabolism in Bacteria
Organism: an organism or community that the file does not name
26 reactions and 5 genes.

1. isohexadecanoyl-phosphatidate cytidylyltransferase (rxn10225), EC 2.7.7.41
   1,2-diisohexadecanoyl-sn-glycerol 3-phosphate + CTP <-> PPi + CDP-1,2-diisohexadecanoylglycerol  (cytoplasm)
   Genes: kb|g.236160.CDS.366

2. isohexadecanoyl-CDPdiacylglycerol:sn-glycerol-3-phosphate 3-phosphatidyltransferase (rxn10264), EC 2.7.8.5
   CDP-1,2-diisohexadecanoylglycerol + Glycerol-3-phosphate <-> CMP + Diisohexadecanoylphosphatidylglycerophosphate  (cytoplasm)
   Genes: kb|g.236160.CDS.856 or kb|g.236160.CDS.271 or kb|g.236160.CDS.1156 or kb|g.236160.CDS.854

3. CDP-diacylglycerol synthetase (n-C18:0) (rxn08311), EC 2.7.7.41
   CTP + 1,2-dioctadecanoyl-sn-glycerol 3-phosphate <-> PPi + CDP-1,2-dioctadecanoylglycerol  (cytoplasm)
   Genes: kb|g.236160.CDS.366

4. Phosphatidylglycerol synthase (n-C18:0) (rxn09113), EC 2.7.8.5
   Glycerol-3-phosphate + CDP-1,2-dioctadecanoylglycerol <-> CMP + Phosphatidylglycerophosphate dioctadecanoyl  (cytoplasm)
   Genes: kb|g.236160.CDS.856 or kb|g.236160.CDS.271 or kb|g.236160.CDS.1156 or kb|g.236160.CDS.854

5. anteisoheptadecanoyl-phosphatidate cytidylyltransferase (rxn10221), EC 2.7.7.41
   1,2-dianteisoheptadecanoyl-sn-glycerol 3-phosphate + CTP <-> PPi + CDP-1,2-dianteisoheptadecanoylglycerol  (cytoplasm)
   Genes: kb|g.236160.CDS.366

6. anteisoheptadecanoyl-CDPdiacylglycerol:sn-glycerol-3-phosphate 3-phosphatidyltransferase (rxn10260), EC 2.7.8.5
   Glycerol-3-phosphate + CDP-1,2-dianteisoheptadecanoylglycerol <-> CMP + Dianteisoheptadecanoylphosphatidylglycerophosphate  (cytoplasm)
   Genes: kb|g.236160.CDS.856 or kb|g.236160.CDS.271 or kb|g.236160.CDS.1156 or kb|g.236160.CDS.854

7. CDP-diacylglycerol synthetase (n-C14:1) (rxn08308), EC 2.7.7.41
   CTP + 1,2-ditetradec-7-enoyl-sn-glycerol 3-phosphate <-> PPi + CDP-1,2-ditetradec-7-enoylglycerol  (cytoplasm)
   Genes: kb|g.236160.CDS.366

8. Phosphatidylglycerol synthase (n-C14:1) (rxn09110), EC 2.7.8.5
   Glycerol-3-phosphate + CDP-1,2-ditetradec-7-enoylglycerol <-> CMP + Phosphatidylglycerophosphate ditetradec-7-enoyl  (cytoplasm)
   Genes: kb|g.236160.CDS.856 or kb|g.236160.CDS.271 or kb|g.236160.CDS.1156 or kb|g.236160.CDS.854

9. CDP-diacylglycerol synthetase (n-C16:0) (rxn08309), EC 2.7.7.41
   CTP + 1,2-dihexadecanoyl-sn-glycerol 3-phosphate <-> PPi + CDP-1,2-dihexadecanoylglycerol  (cytoplasm)
   Genes: kb|g.236160.CDS.366

10. Phosphatidylglycerol synthase (n-C16:0) (rxn09111), EC 2.7.8.5
   Glycerol-3-phosphate + CDP-1,2-dihexadecanoylglycerol <-> CMP + Phosphatidylglycerophosphate dihexadecanoyl  (cytoplasm)
   Genes: kb|g.236160.CDS.856 or kb|g.236160.CDS.271 or kb|g.236160.CDS.1156 or kb|g.236160.CDS.854

11. CDP-diacylglycerol synthetase (n-C18:1) (rxn08312), EC 2.7.7.41
   CTP + 1,2-dioctadec-11-enoyl-sn-glycerol 3-phosphate <-> PPi + CDP-1,2-dioctadec-11-enoylglycerol  (cytoplasm)
   Genes: kb|g.236160.CDS.366

12. Phosphatidylglycerol synthase (n-C18:1) (rxn09114), EC 2.7.8.5
   Glycerol-3-phosphate + CDP-1,2-dioctadec-11-enoylglycerol <-> CMP + Phosphatidylglycerophosphate dioctadec-11-enoyl  (cytoplasm)
   Genes: kb|g.236160.CDS.856 or kb|g.236160.CDS.271 or kb|g.236160.CDS.1156 or kb|g.236160.CDS.854

13. isotetradecanoyl-phosphatidate cytidylyltransferase (rxn10222), EC 2.7.7.41
   CTP + 1,2-diisotetradecanoyl-sn-glycerol 3-phosphate <-> PPi + CDP-1,2-diisotetradecanoylglycerol  (cytoplasm)
   Genes: kb|g.236160.CDS.366

14. isotetradecanoyl-CDPdiacylglycerol:sn-glycerol-3-phosphate 3-phosphatidyltransferase (rxn10261), EC 2.7.8.5
   Glycerol-3-phosphate + CDP-1,2-diisotetradecanoylglycerol <-> CMP + Diisotetradecanoylphosphatidylglycerophosphate  (cytoplasm)
   Genes: kb|g.236160.CDS.856 or kb|g.236160.CDS.271 or kb|g.236160.CDS.1156 or kb|g.236160.CDS.854

15. CDP-diacylglycerol synthetase (n-C14:0) (rxn08307), EC 2.7.7.41
   CTP + 1,2-ditetradecanoyl-sn-glycerol 3-phosphate <-> PPi + CDP-1,2-ditetradecanoylglycerol  (cytoplasm)
   Genes: kb|g.236160.CDS.366

16. Phosphatidylglycerol synthase (n-C14:0) (rxn09109), EC 2.7.8.5
   Glycerol-3-phosphate + CDP-1,2-ditetradecanoylglycerol <-> CMP + Phosphatidylglycerophosphate ditetradecanoyl  (cytoplasm)
   Genes: kb|g.236160.CDS.856 or kb|g.236160.CDS.271 or kb|g.236160.CDS.1156 or kb|g.236160.CDS.854

17. isopentadecanoyl-phosphatidate cytidylyltransferase (rxn10223), EC 2.7.7.41
   CTP + 1,2-diisopentadecanoyl-sn-glycerol 3-phosphate <-> PPi + CDP-1,2-diisopentadecanoylglycerol  (cytoplasm)
   Genes: kb|g.236160.CDS.366

18. isopentadecanoyl-CDPdiacylglycerol:sn-glycerol-3-phosphate 3-phosphatidyltransferase (rxn10262), EC 2.7.8.5
   Glycerol-3-phosphate + CDP-1,2-diisopentadecanoylglycerol <-> CMP + Diisopentadecanoylphosphatidylglycerophosphate  (cytoplasm)
   Genes: kb|g.236160.CDS.856 or kb|g.236160.CDS.271 or kb|g.236160.CDS.1156 or kb|g.236160.CDS.854

19. CDP-diacylglycerol synthetase (n-C12:0) (rxn08306), EC 2.7.7.41
   CTP + 1,2-didodecanoyl-sn-glycerol 3-phosphate <-> PPi + CDP-1,2-didodecanoylglycerol  (cytoplasm)
   Genes: kb|g.236160.CDS.366

20. Phosphatidylglycerol synthase (n-C12:0) (rxn09108), EC 2.7.8.5
   Glycerol-3-phosphate + CDP-1,2-didodecanoylglycerol <-> CMP + Phosphatidylglycerophosphate didodecanoyl  (cytoplasm)
   Genes: kb|g.236160.CDS.856 or kb|g.236160.CDS.271 or kb|g.236160.CDS.1156 or kb|g.236160.CDS.854

21. anteisopentadecanoyl-phosphatidate cytidylyltransferase (rxn10224), EC 2.7.7.41
   CTP + 1,2-dianteisopentadecanoyl-sn-glycerol 3-phosphate <-> PPi + CDP-1,2-dianteisopentadecanoylglycerol  (cytoplasm)
   Genes: kb|g.236160.CDS.366

22. anteisopentadecanoyl-CDPdiacylglycerol:sn-glycerol-3-phosphate 3-phosphatidyltransferase (rxn10263), EC 2.7.8.5
   Glycerol-3-phosphate + CDP-1,2-dianteisopentadecanoylglycerol <-> CMP + Dianteisopentadecanoylphosphatidylglycerophosphate  (cytoplasm)
   Genes: kb|g.236160.CDS.856 or kb|g.236160.CDS.271 or kb|g.236160.CDS.1156 or kb|g.236160.CDS.854

23. CDP-diacylglycerol synthetase (n-C16:1) (rxn08310), EC 2.7.7.41
   CTP + 1,2-dihexadec-9-enoyl-sn-glycerol 3-phosphate <-> PPi + CDP-1,2-dihexadec-9-enoylglycerol  (cytoplasm)
   Genes: kb|g.236160.CDS.366

24. Phosphatidylglycerol synthase (n-C16:1) (rxn09112), EC 2.7.8.5
   Glycerol-3-phosphate + CDP-1,2-dihexadec-9-enoylglycerol <-> CMP + Phosphatidylglycerophosphate dihexadec-9-enoyl  (cytoplasm)
   Genes: kb|g.236160.CDS.856 or kb|g.236160.CDS.271 or kb|g.236160.CDS.1156 or kb|g.236160.CDS.854

25. isoheptadecanoyl-phosphatidate cytidylyltransferase (rxn10220), EC 2.7.7.41
   CTP + 1,2-diisoheptadecanoyl-sn-glycerol 3-phosphate <-> PPi + CDP-1,2-diisoheptadecanoylglycerol  (cytoplasm)
   Genes: kb|g.236160.CDS.366

26. isoheptadecanoyl-CDPdiacylglycerol:sn-glycerol-3-phosphate 3-phosphatidyltransferase (rxn10259), EC 2.7.8.5
   CDP-1,2-diisoheptadecanoylglycerol + Glycerol-3-phosphate <-> CMP + Diisoheptadecanoylphosphatidylglycerophosphate  (cytoplasm)
   Genes: kb|g.236160.CDS.856 or kb|g.236160.CDS.271 or kb|g.236160.CDS.1156 or kb|g.236160.CDS.854